Path2Models BMID000000142468: Inositol phosphate metabolism
Organism: Escherichia coli P12b
7 reactions and 5 genes.
The model assigns no subsystems; reactions are grouped by the KEGG pathway of their KEGG reaction, so a group may be only a fragment of its pathway. Arrows are two-way because the pipeline did not curate directions.

- glycerone phosphate ⇌ D-glyceraldehyde 3-phosphate in the intracellular. D-glyceraldehyde-3-phosphate aldose-ketose-isomerase (EC 5.3.1.1), encoded by P12B_c4035 or MetaCyc_GI9X_4119_MONOMER. KEGG R01015.
- H2O + 1D-myo-inositol hexakisphosphate ⇌ 1D-myo-inositol 1,2,3,5,6-pentakisphosphate(10-) + phosphate in the intracellular. myo-inositol-hexakisphosphate 4-phosphohydrolase (EC 3.1.3.26, 3.1.3.62), encoded by P12B_c0967. KEGG R03372.
- H2O + 1D-myo-inositol 4-phosphate(2-) ⇌ myo-inositol + phosphate in the intracellular. 1D-myo-Inositol 4-phosphate phosphohydrolase (EC 3.1.3.25), encoded by P12B_c2633. KEGG R01186.
- H2O + 1D-myo-inositol 3-phosphate(2-) ⇌ myo-inositol + phosphate in the intracellular. 1D-myo-Inositol 3-phosphate phosphohydrolase (EC 3.1.3.25), encoded by P12B_c2633 or MetaCyc_GI9X_2680_MONOMER. KEGG R01187.
- H2O + 1D-myo-inositol 1-phosphate(2-) ⇌ myo-inositol + phosphate in the intracellular. 1D-myo-Inositol 1-phosphate phosphohydrolase (EC 3.1.3.25), encoded by P12B_c2633. KEGG R01185.
- beta-D-glucose 6-phosphate(2-) ⇌ 1D-myo-inositol 3-phosphate(2-) in the intracellular. 1D-myo-inositol-3-phosphate lyase (isomerizing) (EC 5.5.1.4), no gene assigned. KEGG R07324.
- H2O + 1-phosphatidyl-1D-myo-inositol 3,4-bisphosphate ⇌ H(+) + 1D-myo-inositol 1,4,5-trisphosphate + 1,2-diacyl-sn-glycerol in the intracellular. 1-Phosphatidyl-1D-myo-inositol-4,5-bisphosphate inositoltrisphosphohydrolase (EC 3.1.4.11), no gene assigned. KEGG R03435.

Genes: P12B_c4035, MetaCyc_GI9X_4119_MONOMER, P12B_c2633, MetaCyc_GI9X_2680_MONOMER, P12B_c0967